# Two-component system - Novosphingobium sp. ES2-1
KEGG pathway novo02020
Organism: Novosphingobium sp. ES2-1 (Prokaryotes > Bacteria > Alphaproteobacteria > Novosphingobium)
Projected from a reference pathway through KEGG orthologs, so not all of it need apply to this organism.
Only part of this genome's gene assignments is listed here.
Class: Environmental Information Processing > Signal transduction

Interactions and regulation (reference wiring, genes placed by orthology)
  Orthophosphate is linked to IM701_06065 [phoR] (relation type not given).
  Nitrogen is linked to IM701_07035 [glnL] and IM701_07045 [ntrY] (relation type not given).
  IM701_13320 [mcp] activates IM701_02040 [cheB]/IM701_02060 [cheB] by phosphorylation.
  IM701_02040 [cheB]/IM701_02060 [cheB] inhibits IM701_13320 [mcp] by demethylation.
  IM701_02045 [cheR] activates IM701_13320 [mcp] by methylation.

Genes
  ccoN (IM701_05190): (GenBank) cytochrome-c oxidase, cbb3-type subunit I [K00404; EC 7.1.1.9]
  ccoO (IM701_05195): cytochrome c oxidase cbb3-type subunit II [K00405]
  ccoP (IM701_05205): cytochrome c oxidase cbb3-type subunit III [K00406]
  petA (IM701_01185): (GenBank) ubiquinol-cytochrome c reductase iron-sulfur subunit [K00411; EC 7.1.1.8]
  IM701_03795: cytochrome ubiquinol oxidase subunit I [K00425; EC 7.1.1.7]
  cydB (IM701_03800): (GenBank) cytochrome d ubiquinol oxidase subunit II [K00426; EC 7.1.1.7]
  IM701_02045: protein-glutamate O-methyltransferase CheR [K00575; EC 2.1.1.80]
  IM701_05075: acetyl-CoA acetyltransferase [K00626; EC 2.3.1.9]
  IM701_05700: acetyl-CoA C-acetyltransferase [K00626; EC 2.3.1.9]
  IM701_05915: acetyl-CoA C-acyltransferase [K00626; EC 2.3.1.9]
  IM701_11935: acetyl-CoA C-acetyltransferase [K00626; EC 2.3.1.9]
  IM701_12425: acetyl-CoA C-acyltransferase family protein [K00626; EC 2.3.1.9]
  IM701_20360: acetyl-CoA acetyltransferase [K00626; EC 2.3.1.9]
  IM701_08350: glycoside hydrolase family 68 protein [K00692; EC 2.4.1.10]
  IM701_14255: [protein-PII] uridylyltransferase [K00990; EC 2.7.7.59]
  IM701_16040: pectin esterase [K01051; EC 3.1.1.11]
  IM701_00360: CoA ester lyase [K01644; EC 4.1.3.34]
  IM701_15060: CoA ester lyase [K01644; EC 4.1.3.34]
  wecB (IM701_01985): (GenBank) UDP-N-acetylglucosamine 2-epimerase (non-hydrolyzing) [K01791; EC 5.1.3.14]
  glnA (IM701_11170): (GenBank) type I glutamate--ammonia ligase [K01915; EC 6.3.1.2]
  IM701_06060: substrate-binding domain-containing protein [K02040]
  IM701_00515: COX15\/CtaA family protein [K02259; EC 1.17.99.9]
  cpaB (IM701_04065): pilus assembly protein CpaB [K02279]
  cpaB (IM701_18285): pilus assembly protein CpaB [K02279]
  IM701_18280: type II and III secretion system protein family protein [K02280]
  IM701_08485: CpaF family protein [K02283; EC 7.4.2.8]
  IM701_18250: CpaF family protein [K02283; EC 7.4.2.8]
  dnaA (IM701_14205): chromosomal replication initiator protein [K02313]
  flgM (IM701_02245): negative regulator of flagellin synthesis FlgM [K02398]
  wecC (IM701_01980): (GenBank) UDP-N-acetyl-D-mannosamine dehydrogenase [K02472; EC 1.1.1.336]
  motA (IM701_02170): flagellar motor stator protein MotA [K02556]
  IM701_02230: MotA/TolQ/ExbB proton channel family protein [K02556]
  IM701_08205: Flp family type IVb pilin [K02651]
  IM701_18290: Flp family type IVb pilin [K02651]
  rpoN (IM701_14075): RNA polymerase sigma-54 factor [K03092]
  IM701_13320: methyl-accepting chemotaxis protein [K03406]
  IM701_02040: chemotaxis response regulator protein-glutamate methylesterase [K03412; EC 3.1.1.61, 3.5.1.44]
  IM701_02060: response regulator [K03412; EC 3.1.1.61, 3.5.1.44]
  IM701_14245: Do family serine endopeptidase [K04771; EC 3.4.21.107]
  IM701_06065: two-component sensor histidine kinase [K07636; EC 2.7.13.3]
  IM701_07035: PAS domain-containing protein [K07708; EC 2.7.13.3]
  IM701_04605: efflux RND transporter permease subunit [K07787]
  IM701_21535: copper-binding protein [K07810]
  IM701_12395: cytochrome c family protein [K08738]
  IM701_17275: c-type cytochrome [K08738]
  dctP (IM701_17105): TRAP-type transport system periplasmic protein [K11688]
  IM701_10155: response regulator [K13587; EC 2.7.13.3]
  IM701_07045: HAMP domain-containing protein [K13598; EC 2.7.13.3]
  IM701_13270: sensor N-terminal transmembrane domain-containing protein [K14980; EC 2.7.13.3]
  IM701_03890: low molecular weight phosphotyrosine protein phosphatase [K25307; EC 3.1.3.48]
